De Novo Triacylglycerol Biosynthesis TG(22:1(13Z)/20:3(8Z,11Z,14Z)/24:1(15Z)) (PW163439)

Organism: Bos taurus
Category: Metabolic
Propagated by homology from PW037790

Summary:
A triglyceride (TG, triacylglycerol, TAG, or triacylglyceride) is an ester derived from glycerol and three fatty acids. Triglycerides are the main constituents of body fat in humans and other animals, as well as vegetable fat. They are also present in the blood to enable the bidirectional transference of adipose fat and blood glucose from the liver, and are a major component of human skin oils. (Wikipedia) De novo biosynthesis of triglycerides is also known as the phosphatidic acid pathway, and it is mainly associated with the liver and adipose tissue. All membrane-localized enzymes are coloured dark green in the image. First, dihydroxyacetone phosphate (or glycerone phosphate) from glycolysis is used by the cytosolic enzyme glycerol-3-phosphate dehydrogenase [NAD(+)] to synthesize sn-glycerol 3-phosphate. Second, the mitochondrial outer membrane enzyme glycerol-3-phosphate acyltransferase esterifies an acyl-group to the sn-1 position of sn-glycerol 3-phosphate to form 1-acyl-sn-glycerol 3-phosphate (lysophosphatidic acid or LPA). The next three steps are localized to the endoplasmic reticulum membrane. The enzyme 1-acyl-sn-glycerol-3-phosphate acyltransferase converts LPA into phosphatidic acid (1,2-diacyl-sn-glycerol 3-phosphate) by esterifying an acyl-group to the sn-2 position of the glycerol backbone. Next, magnesium-dependent phosphatidate phosphatase catalyzes the conversion of phosphatidic acid into diacylglycerol. Last, the enzyme diacylglycerol O-acyltransferase synthesizes triacylglycerol from diacylglycerol and a fatty acyl-CoA.

Proteins:
Glycerol-3-phosphate dehydrogenase [NAD(+)], cytoplasmic (GPD1, Q5EA88)

Metabolites:
Coenzyme A; DG(22:1(13Z)/20:3(8Z,11Z,14Z)/0:0); Dihomo-γ-Linolenoyl-CoA; Dihydroxyacetone phosphate; Erucoyl-CoA; Glycerol 3-phosphate; Hydrogen Ion; LysoPA(22:1(13Z)/0:0); NAD; NADH; Nervonoyl-CoA; PA(22:1(13Z)/20:3(8Z,11Z,14Z)); Phosphate; TG(22:1(13Z)/20:3(8Z,11Z,14Z)/24:1(15Z)); Water

Reactions among these elements:
1. Dihydroxyacetone phosphate + NADH => Glycerol 3-phosphate + NAD; catalyst: Glycerol-3-phosphate dehydrogenase [NAD(+)], cytoplasmic (GPD1)
2. Erucoyl-CoA + Glycerol 3-phosphate => Coenzyme A + LysoPA(22:1(13Z)/0:0); catalyst: Glycerol-3-phosphate acyltransferase (GNPAT)
3. LysoPA(22:1(13Z)/0:0) + Dihomo-γ-Linolenoyl-CoA => Coenzyme A + PA(22:1(13Z)/20:3(8Z,11Z,14Z)); catalyst: 1-Acyl-sn-glycerol-3-phosphate acyltransferase
4. PA(22:1(13Z)/20:3(8Z,11Z,14Z)) + Water => DG(22:1(13Z)/20:3(8Z,11Z,14Z)/0:0) + Phosphate; catalyst: Phosphatidate phosphatase
5. DG(22:1(13Z)/20:3(8Z,11Z,14Z)/0:0) + Nervonoyl-CoA => TG(22:1(13Z)/20:3(8Z,11Z,14Z)/24:1(15Z)) + Coenzyme A; catalyst: Diacylglycerol O-acyltransferase